One subsystem of Achromobacter xylosoxidans GCA_001298915.1 (cristalzucsd/Achromobacter_xylosoxidans), a genome-scale metabolic model of Achromobacter xylosoxidans: 19 reactions and 24 genes.
The model file names no subsystems; reactions are grouped by the subsystem or pathway that their identifiers have in BiGG, VMH, KEGG or MetaCyc, so a group may be only a fragment of its pathway.

reaction | equation | compartment | EC | gene rule | PMID
Fructose-bisphosphatase | D-Fructose 1,6-bisphosphate + H2O → Phosphate + D-Fructose 6-phosphate | cytoplasm | 3.1.3.11 | G_CUI27856__46__1 | -
Glucose-6-phosphate isomerase | D-Glucose 6-phosphate ⇌ D-Fructose 6-phosphate | cytoplasm | 5.3.1.9 | G_CUI72500__46__1 or G_CUI56133__46__1 | -
Fructose 6-phosphate aldolase | D-Fructose 6-phosphate ⇌ Glyceraldehyde 3-phosphate + Dihydroxyacetone | cytoplasm | 4.1.2 | G_CUJ16277__46__1 | -
Fructose-bisphosphate aldolase | D-Fructose 1,6-bisphosphate ⇌ Dihydroxyacetone phosphate + Glyceraldehyde 3-phosphate | cytoplasm | 4.1.2.13 | G_CUI50253__46__1 | -
Triose-phosphate isomerase | Dihydroxyacetone phosphate ⇌ Glyceraldehyde 3-phosphate | cytoplasm | 5.3.1.1 | G_CUI37786__46__1 | -
Glyceraldehyde-3-phosphate dehydrogenase | NAD+ + Glyceraldehyde 3-phosphate + Phosphate ⇌ 3-Phospho-D-glyceroyl phosphate + H+ + NADH | cytoplasm | 1.2.1.12, 1.2.1.59 | G_CUI51145__46__1 | -
Phosphoglycerate kinase | 3-Phospho-D-glycerate + ATP ⇌ 3-Phospho-D-glyceroyl phosphate + ADP | cytoplasm | 2.7.2.3 | G_CUI51125__46__1 | -
Glucose-1-phosphate adenylyltransferase | H+ + ATP + D-Glucose 1-phosphate → ADPglucose + Diphosphate | cytoplasm | 2.7.7.27 | - | -
Glycogen synthase (ADPGlc) | ADPglucose → H+ + ADP + Glycogen | cytoplasm | 2.4.1.21 | G_CUI70337__46__1 | -
1,4-alpha-glucan branching enzyme (glycogen -> bglycogen) | Glycogen → Branching glycogen | cytoplasm | 2.4.1.18 | G_CUI70383__46__1 | -
Glycogen debranching enzyme (bglycogen -> glycogen) | Branching glycogen → Glycogen | cytoplasm | 2.4.1.18 | G_CUI70383__46__1 | -
Glucose-1-phosphatase | D-Glucose 1-phosphate + H2O → Phosphate + D-Glucose | cytoplasm | 3.1.3.10 | - | -
Enolase | D-Glycerate 2-phosphate ⇌ Phosphoenolpyruvate + H2O | cytoplasm | 4.2.1.11 | G_CUI33210__46__1 or G_CUJ19918__46__1 | -
Pyruvate kinase | Phosphoenolpyruvate + H+ + ADP → ATP + Pyruvate | cytoplasm | 2.7.1.40 | G_CUI43661__46__1 | -
Phosphoenolpyruvate synthase | ATP + H2O + Pyruvate → Phosphoenolpyruvate + 2 H+ + Phosphate + AMP | cytoplasm | 2.7.9.2 | G_CUI76521__46__1 or G_CUI86449__46__1 or G_CUI91441__46__1 | -
Pyruvate dehydrogenase | NAD+ + Pyruvate + CoA → Acetyl-CoA + NADH + CO2 | cytoplasm | 1.8.1.4, 1.2.1.51, 1.2.4.1, 2.3.1.12 | (G_CUI32621__46__1 or G_CUI88305__46__1 or G_CUI88305__46__1 or G_CUI92289__46__1 or G_CUI92289__46__1) and G_CUI92312__46__1 and G_CUI92334__46__1 and G_CUJ08955__46__1 | -
Glucose-1-phosphatase | H2O + D-Glucose 1-phosphate → D-Glucose + Phosphate | periplasm | 3.1.3.10 | - | -
Phosphoglycerate mutase | D-Glycerate 2-phosphate ⇌ 3-Phospho-D-glycerate | cytoplasm | 5.4.2.1, 5.4.2.11, 5.4.2.12 | G_CUJ07209__46__1 | -
Glucose-6-phosphate phosphatase | H2O + D-Glucose 6-phosphate → Phosphate + D-Glucose | cytoplasm | 3.1.3.9, 3.1.3.58 | G_CUJ14799__46__1 | -

Genes: G_CUI27856__46__1, G_CUI43661__46__1, G_CUI33210__46__1, G_CUJ19918__46__1, G_CUI50253__46__1, G_CUI76521__46__1, G_CUI86449__46__1, G_CUI91441__46__1, G_CUI72500__46__1, G_CUI56133__46__1, G_CUI51125__46__1, G_CUI51145__46__1, G_CUI32621__46__1, G_CUI88305__46__1, G_CUI92289__46__1, G_CUI92312__46__1, G_CUI92334__46__1, G_CUJ08955__46__1, G_CUJ07209__46__1, G_CUI37786__46__1, G_CUI70337__46__1, G_CUI70383__46__1, G_CUJ16277__46__1, G_CUJ14799__46__1

Subsystem: Glycolysis / Gluconeogenesis